One subsystem of ecoli (jotech/gapseq), a genome-scale metabolic model of an organism or community that the file does not name: 6 reactions and 2 genes.

reaction | equation | compartment | EC | gene rule | PMID
Adenosyl cobinamide phosphate guanyltransferase | GTP + Adenosyl cobinamide phosphate ⇌ PPi + Adenosylcobinamide-GDP | cytosol | 2.7.7.62 | NP_416497.1 | -
ATP:cobinamide Cobeta-adenosyltransferase | ATP + Cobinamide ⇌ Triphosphate + Adenosyl cobinamide | cytosol | 2.5.1.17 | NP_415786.1 | -
ATP:cob(I)yrinic acid-a,c-diamide Cobeta-adenosyltransferase | ATP + Cob(I)yrinate diamide ⇌ Triphosphate + Adenosyl cobyrinate diamide | cytosol | 2.5.1.17 | NP_415786.1 | -
ATP:cob(I)alamin Co-beta-adenosyltransferase | ATP + Cbl ⇌ Triphosphate + Calomide | cytosol | 2.5.1.17 | NP_415786.1 | -
cob(I)alamin adenosyltransferase | H2O + ATP + Cbl → PPi + Phosphate + H+ + Calomide | cytosol | 2.5.1.17 | NP_415786.1 | -
cob(II)yrinic acid-a,c-diamide:FMN oxidoreductase | FMNH2 + 2 Cob(II)yrinate diamide ⇌ 3 H+ + FMN + 2 Cob(I)yrinate diamide | cytosol | 2.5.1.17 | NP_415786.1 | -

Genes: NP_415786.1, NP_416497.1

Subsystem: adenosylcobinamideGDP salvage from cobinamide II